Cardiolipin Biosynthesis CL(15:0/17:0/i-18:0/i-19:0) (SMP0279459)

Organism: Mus musculus
Category: Metabolite Pathway / Metabolic

Description:
Cardiolipin (CL) is an important component of the inner mitochondrial membrane where it constitutes about 20% of the total lipid composition. It is essential for the optimal function of numerous enzymes that are involved in mitochondrial energy metabolism (Wikipedia). Cardiolipin biosynthesis occurs mainly in the mitochondria, but there also exists an alternative synthesis route for CDP-diacylglycerol that takes place in the endoplasmic reticulum. This second route may supplement this pathway. All membrane-localized enzymes are coloured dark green in the image. First, dihydroxyacetone phosphate (or glycerone phosphate) from glycolysis is used by the cytosolic enzyme glycerol-3-phosphate dehydrogenase [NAD(+)] to synthesize sn-glycerol 3-phosphate. Second, the mitochondrial outer membrane enzyme glycerol-3-phosphate acyltransferase esterifies an acyl-group to the sn-1 position of sn-glycerol 3-phosphate to form 1-acyl-sn-glycerol 3-phosphate (lysophosphatidic acid or LPA). Third, the enzyme 1-acyl-sn-glycerol-3-phosphate acyltransferase converts LPA into phosphatidic acid (PA or 1,2-diacyl-sn-glycerol 3-phosphate) by esterifying an acyl-group to the sn-2 position of the glycerol backbone. PA is then transferred to the inner mitochondrial membrane to continue cardiolipin synthesis. Fourth, magnesium-dependent phosphatidate cytidylyltransferase catalyzes the conversion of PA into CDP-diacylglycerol. Fifth, CDP-diacylglycerol--glycerol-3-phosphate 3-phosphatidyltransferase synthesizes phosphatidylglycerophosphate (PGP). Sixth, phosphatidylglycerophosphatase and protein-tyrosine phosphatase dephosphorylates PGP to form phosphatidylglycerol (PG). Last, cardiolipin synthase catalyzes the synthesis of cardiolipin by transferring a phosphatidyl group from a second CDP-diacylglycerol to PG. It requires a divalent metal cation cofactor.

Proteins:
Glycerol-3-phosphate dehydrogenase [NAD(+)], cytoplasmic (Gpd1, P13707); Glycerol-3-phosphate dehydrogenase [NAD(+)], cytoplasmic (Gpd1, Q5DTS5); 1-Acyl-sn-glycerol-3-phosphate acyltransferase epsilon (Agpat5, Q9D1E8); 1-acyl-sn-glycerol-3-phosphate acyltransferase epsilon (Agpat5, Q8CGN6); Phosphatidate cytidylyltransferase 2 (Cds2, Q99L43); Phosphatidate cytidylyltransferase 2 (Cds2, Q6NSU1); CDP-diacylglycerol--glycerol-3-phosphate 3-phosphatidyltransferase, mitochondrial (Pgs1, Q8BHF7); CDP-diacylglycerol--glycerol-3-phosphate 3-phosphatidyltransferase, mitochondrial (Pgs1, Q8R4R7); Phosphatidylglycerophosphatase and protein-tyrosine phosphatase 1 (Ptpmt1, Q66GT5); Phosphatidylglycerophosphatase and protein-tyrosine phosphatase 1 (Ptpmt1, Q9D622); Glycerol-3-phosphate acyltransferase; Cardiolipin synthase

Genes in the diagram:
Gpam, Crls1

Metabolites:
CDP-DG(i-18:0/i-19:0); Coenzyme A; Cytidine monophosphate; Cytidine triphosphate; Dihydroxyacetone phosphate; Glycerol 3-phosphate; Heptadecanoyl-CoA; Hydrogen Ion; LysoPA(15:0/0:0); NAD; NADH; Pentadecanoyl-CoA; PG(16:0/16:0); Phosphate; Pyrophosphate; Water

Reactions among these elements:
1. Dihydroxyacetone phosphate + NADH => Glycerol 3-phosphate + NAD; enzyme: Glycerol-3-phosphate dehydrogenase [NAD(+)], cytoplasmic (Gpd1)
2. Pentadecanoyl-CoA + Glycerol 3-phosphate => Coenzyme A + LysoPA(15:0/0:0); enzyme: Glycerol-3-phosphate acyltransferase (Gpam), glycerol-3-phosphate acyltransferase

References:
PMID 3027100, PMID 3755721, PMID 3015943, PMID 1721057, PMID 16682971, PMID 16141072